Propanoate metabolism in Noviherbaspirillum massiliense JC206
Subsystem of 1095769.4 (emmamglass/ProbioticsAndWomensHealth), a genome-scale metabolic model of Noviherbaspirillum massiliense JC206. It holds 10 reactions and 13 genes.
The model file names no subsystems; reactions are grouped by the subsystem or pathway that their identifiers have in BiGG, VMH, KEGG or MetaCyc, so a group may be only a fragment of its pathway.
The model names genes by KEGG entries, such as bpar:BN117_4125. These are probably homologs, not this organism's own genes.

1. 2-Hydroxybutyrate:NAD+ oxidoreductase (rxn00741_c), EC 1.1.1.27
   2-Hydroxybutyrate + NAD <-> 2-Oxobutyrate + NADH + H+  (cytosol)
   Genes: bpar:BN117_4125 or cox:E0W60_13825 or nim:W01_23730

2. 2-oxobutanoate:ferredoxin 2-oxidoreductase (CoA-propanoylating) (rxn14178_c), EC 1.2.7.1, 1.2.7.2
   CoA + 2-Oxobutyrate + 2 Oxidizedferredoxin <-> CO2 + H+ + Propionyl-CoA + 2 Reducedferredoxin  (cytosol)
   Genes: ttk:TST_0016 or mew:MSWAN_1906

3. Propionyladenylate:Coa Propionyltransferase (rxn35424_c), EC 6.2.1.1, 6.2.1.17
   CoA + Propionyladenylate <-> AMP + H+ + Propionyl-CoA  (cytosol)
   Genes: nok:FAY22_11145 or nok:FAY22_05150

4. Propanoate:CoA ligase (ADP-forming) (rxn00669_c), EC 6.2.1.13
   Propionate + ATP + CoA <-> ADP + Phosphate + Propionyl-CoA  (cytosol)
   Genes: smr:Smar_0449

5. Propanoyl-Coa:Oxaloacetate C-Propanoyltransferase (rxn32739_c), EC 2.3.3.5, 4.1.3.31
   H2O + Oxaloacetate + Propionyl-CoA -> 2-Methylcitrate + CoA + H+  (cytosol)
   Genes: hse:Hsero_3119

6. 2-Hydroxybutane-1,2,3-tricarboxylate hydro-lyase (rxn33492_c), EC 4.2.1.79
   2-Methylcitrate <-> cis-2-Methylaconitate + H2O  (cytosol)
   Genes: bbro:BAU06_18355

7. ATP:propanoate adenyltransferase (rxn35418_c), EC 6.2.1.1, 6.2.1.17
   ATP + Propionate -> Propionyladenylate + PPi  (cytosol)
   Genes: nok:FAY22_11145 or nok:FAY22_05150

8. Glycerone-Phosphate Phosphate-Lyase (Methylglyoxal-Forming) (rxn00748_c), EC 4.2.3.3
   Glycerone-phosphate -> Phosphate + 2-Oxopropanal  (cytosol)
   Genes: nok:FAY22_00880

9. (2S,3R)-3-Hydroxybutane-1,2,3-tricarboxylate pyruvate-lyase (rxn31866_c), EC 4.1.3.30
   Methylisocitrate <-> Pyruvate + Succinate  (cytosol)
   Genes: nok:FAY22_11165

10. ATP:propanoate phosphotransferase (rxn28091_c), EC 2.7.2.1, 2.7.2.15
   ATP + Propionate <-> Propionyl phosphate + ADP  (cytosol)
   Genes: achr:C2U31_11105